A KEGG organism pathway
Organism: Bipolaris oryzae (Eukaryotes > Fungi > Ascomycetes > Dothideomycetes)
Derived from the reference map by orthology, which does not show that the pathway is active here.

Reaction sequence 1
1. Pyruvate => (S)-2-Acetolactate. (S)-2-Acetolactate + CO2 <=> 2 Pyruvate (R00226, EC 2.2.1.6). Catalysed by acetolactate synthase I/II/III large subunit: COCMIDRAFT_90221; acetolactate synthase I/III small subunit: COCMIDRAFT_4153.
2. (S)-2-Acetolactate <=> 3-Hydroxy-3-methyl-2-oxobutanoic acid (R05071, EC 1.1.1.86). Catalysed by ketol-acid reductoisomerase: COCMIDRAFT_1992.
3. 3-Hydroxy-3-methyl-2-oxobutanoic acid => (R)-2,3-Dihydroxy-3-methylbutanoate. (R)-2,3-Dihydroxy-3-methylbutanoate + NADP+ <=> 3-Hydroxy-3-methyl-2-oxobutanoic acid + NADPH + H+ (R04440, EC 1.1.1.86). Catalysed by ketol-acid reductoisomerase: COCMIDRAFT_1992.
Alternative to steps 2-3: (S)-2-Acetolactate => (R)-2,3-Dihydroxy-3-methylbutanoate. (R)-2,3-Dihydroxy-3-methylbutanoate + NADP+ <=> (S)-2-Acetolactate + NADPH + H+ (R04439, EC 1.1.1.86). Catalysed by ketol-acid reductoisomerase: COCMIDRAFT_1992.
4. (R)-2,3-Dihydroxy-3-methylbutanoate => 3-Methyl-2-oxobutanoic acid. (R)-2,3-Dihydroxy-3-methylbutanoate <=> 3-Methyl-2-oxobutanoic acid + H2O (R04441, EC 4.2.1.9). Catalysed by dihydroxy-acid dehydratase: COCMIDRAFT_106698, COCMIDRAFT_26648.
5. 3-Methyl-2-oxobutanoic acid <=> L-Valine. L-Valine + 2-Oxoglutarate <=> 3-Methyl-2-oxobutanoic acid + L-Glutamate (R01214, EC 2.6.1.42). Catalysed by branched-chain amino acid aminotransferase: COCMIDRAFT_104809, COCMIDRAFT_32524, COCMIDRAFT_35557, COCMIDRAFT_9393.
6. New starting compound: 2-Oxobutanoate => (S)-2-Aceto-2-hydroxybutanoate. Pyruvate + 2-Oxobutanoate <=> (S)-2-Aceto-2-hydroxybutanoate + CO2 (R08648, EC 2.2.1.6). Catalysed by acetolactate synthase I/II/III large subunit: COCMIDRAFT_90221; acetolactate synthase I/III small subunit: COCMIDRAFT_4153.
7. (S)-2-Aceto-2-hydroxybutanoate <=> (R)-3-Hydroxy-3-methyl-2-oxopentanoate (R05069, EC 1.1.1.86). Catalysed by ketol-acid reductoisomerase: COCMIDRAFT_1992.
8. (R)-3-Hydroxy-3-methyl-2-oxopentanoate => (R)-2,3-Dihydroxy-3-methylpentanoate. (R)-2,3-Dihydroxy-3-methylpentanoate + NADP+ <=> (R)-3-Hydroxy-3-methyl-2-oxopentanoate + NADPH + H+ (R05068, EC 1.1.1.86). Catalysed by ketol-acid reductoisomerase: COCMIDRAFT_1992.
9. (R)-2,3-Dihydroxy-3-methylpentanoate => (S)-3-Methyl-2-oxopentanoic acid. (R)-2,3-Dihydroxy-3-methylpentanoate <=> (S)-3-Methyl-2-oxopentanoic acid + H2O (R05070, EC 4.2.1.9). Catalysed by dihydroxy-acid dehydratase: COCMIDRAFT_106698, COCMIDRAFT_26648.
10. (S)-3-Methyl-2-oxopentanoic acid <=> L-Isoleucine. L-Isoleucine + 2-Oxoglutarate <=> (S)-3-Methyl-2-oxopentanoic acid + L-Glutamate (R02199, EC 2.6.1.42). Catalysed by branched-chain amino acid aminotransferase: COCMIDRAFT_104809, COCMIDRAFT_32524, COCMIDRAFT_35557, COCMIDRAFT_9393.

Reaction sequence 2 (genes listed for only part of it)
1. L-Aspartate => 4-Phospho-L-aspartate. ATP + L-Aspartate <=> ADP + 4-Phospho-L-aspartate (R00480, EC 2.7.2.4). Catalysed by aspartate kinase: COCMIDRAFT_38000.
2. 4-Phospho-L-aspartate => L-Aspartate 4-semialdehyde. L-Aspartate 4-semialdehyde + Orthophosphate + NADP+ <=> 4-Phospho-L-aspartate + NADPH + H+ (R02291, EC 1.2.1.11). Catalysed by aspartate-semialdehyde dehydrogenase: COCMIDRAFT_88453.
3. L-Aspartate 4-semialdehyde => L-Homoserine. L-Homoserine + NAD+ <=> L-Aspartate 4-semialdehyde + NADH + H+ (R01773, EC 1.1.1.3). Catalysed by homoserine dehydrogenase: COCMIDRAFT_24948. Alternatively: L-Homoserine + NADP+ <=> L-Aspartate 4-semialdehyde + NADPH + H+ (R01775, EC 1.1.1.3). Catalysed by homoserine dehydrogenase: COCMIDRAFT_24948.
4. L-Homoserine => O-Succinyl-L-homoserine. Succinyl-CoA + L-Homoserine <=> CoA + O-Succinyl-L-homoserine (R01777, EC 2.3.1.46). Catalysed by homoserine O-acetyltransferase/O-succinyltransferase: COCMIDRAFT_88652.
5. O-Succinyl-L-homoserine => L-Cystathionine. O-Succinyl-L-homoserine + L-Cysteine <=> L-Cystathionine + Succinate (R03260, EC 2.5.1.48). Catalysed by cystathionine gamma-synthase: COCMIDRAFT_23820, COCMIDRAFT_26620.
6. From the product of step 3: L-Homoserine => O-Phospho-L-homoserine. ATP + L-Homoserine <=> ADP + O-Phospho-L-homoserine (R01771, EC 2.7.1.39). Catalysed by homoserine kinase: COCMIDRAFT_81074.
7. O-Phospho-L-homoserine => L-Cystathionine. Reaction R13363. No gene is listed for this step.
8. L-Cystathionine => L-Homocysteine. L-Cystathionine + H2O <=> L-Homocysteine + Ammonia + Pyruvate (R01286, EC 4.4.1.13). Catalysed by cysteine-S-conjugate beta-lyase: COCMIDRAFT_2541.
9. L-Homocysteine => L-Methionine. 5-Methyltetrahydropteroyltri-L-glutamate + L-Homocysteine <=> Tetrahydropteroyltri-L-glutamate + L-Methionine (R04405, EC 2.1.1.14). Catalysed by 5-methyltetrahydropteroyltriglutamate--homocysteine methyltransferase: COCMIDRAFT_4059.

Reaction sequence 3
1. 5-Phospho-alpha-D-ribose 1-diphosphate => 1-(5-Phospho-D-ribosyl)-ATP. 1-(5-Phospho-D-ribosyl)-ATP + Diphosphate <=> ATP + 5-Phospho-alpha-D-ribose 1-diphosphate (R01071, EC 2.4.2.17). Catalysed by ATP phosphoribosyltransferase: COCMIDRAFT_29710.
2. 1-(5-Phospho-D-ribosyl)-ATP => Phosphoribosyl-AMP. 1-(5-Phospho-D-ribosyl)-ATP + H2O <=> Phosphoribosyl-AMP + Diphosphate (R04035, EC 3.6.1.31). Catalysed by phosphoribosyl-ATP pyrophosphohydrolase / phosphoribosyl-AMP cyclohydrolase / histidinol dehydrogenase: COCMIDRAFT_24317.
3. Phosphoribosyl-AMP => 5-(5-Phospho-D-ribosylaminoformimino)-1-(5-phosphoribosyl)-imidazole-4-carboxamide. Phosphoribosyl-AMP + H2O <=> 5-(5-Phospho-D-ribosylaminoformimino)-1-(5-phosphoribosyl)-imidazole-4-carboxamide (R04037, EC 3.5.4.19). Catalysed by phosphoribosyl-ATP pyrophosphohydrolase / phosphoribosyl-AMP cyclohydrolase / histidinol dehydrogenase: COCMIDRAFT_24317.
4. 5-(5-Phospho-D-ribosylaminoformimino)-1-(5-phosphoribosyl)-imidazole-4-carboxamide <=> N-(5'-Phospho-D-1'-ribulosylformimino)-5-amino-1-(5''-phospho-D-ribosyl)-4-imidazolecarboxamide (R04640, EC 5.3.1.16). Catalysed by phosphoribosylformimino-5-aminoimidazole carboxamide ribotide isomerase: COCMIDRAFT_23222.
5. N-(5'-Phospho-D-1'-ribulosylformimino)-5-amino-1-(5''-phospho-D-ribosyl)-4-imidazolecarboxamide => D-erythro-1-(Imidazol-4-yl)glycerol 3-phosphate. N-(5'-Phospho-D-1'-ribulosylformimino)-5-amino-1-(5''-phospho-D-ribosyl)-4-imidazolecarboxamide + L-Glutamine <=> D-erythro-1-(Imidazol-4-yl)glycerol 3-phosphate + 1-(5'-Phosphoribosyl)-5-amino-4-imidazolecarboxamide + L-Glutamate (R04558, EC 4.3.2.10). Catalysed by imidazole glycerol-phosphate synthase: COCMIDRAFT_83723.
6. D-erythro-1-(Imidazol-4-yl)glycerol 3-phosphate => 3-(Imidazol-4-yl)-2-oxopropyl phosphate. D-erythro-1-(Imidazol-4-yl)glycerol 3-phosphate <=> 3-(Imidazol-4-yl)-2-oxopropyl phosphate + H2O (R03457, EC 4.2.1.19). Catalysed by imidazoleglycerol-phosphate dehydratase: COCMIDRAFT_23242.
7. 3-(Imidazol-4-yl)-2-oxopropyl phosphate => L-Histidinol phosphate. L-Histidinol phosphate + 2-Oxoglutarate <=> 3-(Imidazol-4-yl)-2-oxopropyl phosphate + L-Glutamate (R03243, EC 2.6.1.9). Catalysed by histidinol-phosphate aminotransferase: COCMIDRAFT_4972.
8. L-Histidinol phosphate => L-Histidinol. L-Histidinol phosphate + H2O <=> L-Histidinol + Orthophosphate (R03013, EC 3.1.3.15). Catalysed by histidinol-phosphatase (PHP family): COCMIDRAFT_6643.
9. L-Histidinol => L-Histidinal. L-Histidinol + NAD+ <=> L-Histidinal + NADH + H+ (R03012, EC 1.1.1.23). Catalysed by phosphoribosyl-ATP pyrophosphohydrolase / phosphoribosyl-AMP cyclohydrolase / histidinol dehydrogenase: COCMIDRAFT_24317.
10. L-Histidinal => L-Histidine. L-Histidinal + H2O + NAD+ <=> L-Histidine + NADH + H+ (R01163, EC 1.1.1.23). Catalysed by phosphoribosyl-ATP pyrophosphohydrolase / phosphoribosyl-AMP cyclohydrolase / histidinol dehydrogenase: COCMIDRAFT_24317.

Reaction sequence 4
1. Phosphoenolpyruvate + D-Erythrose 4-phosphate => 2-Dehydro-3-deoxy-D-arabino-heptonate 7-phosphate. Phosphoenolpyruvate + D-Erythrose 4-phosphate + H2O <=> 2-Dehydro-3-deoxy-D-arabino-heptonate 7-phosphate + Orthophosphate (R01826, EC 2.5.1.54). Catalysed by 3-deoxy-7-phosphoheptulonate synthase: COCMIDRAFT_34580, COCMIDRAFT_40301, COCMIDRAFT_82412.
2. 2-Dehydro-3-deoxy-D-arabino-heptonate 7-phosphate => 3-Dehydroquinate. 2-Dehydro-3-deoxy-D-arabino-heptonate 7-phosphate <=> 3-Dehydroquinate + Orthophosphate (R03083, EC 4.2.3.4). Catalysed by 3-dehydroquinate synthase: COCMIDRAFT_8170; pentafunctional AROM polypeptide: COCMIDRAFT_9647.
3. 3-Dehydroquinate => 3-Dehydroshikimate. 3-Dehydroquinate <=> 3-Dehydroshikimate + H2O (R03084, EC 4.2.1.10). Catalysed by 3-dehydroquinate dehydratase I: COCMIDRAFT_100163; 3-dehydroquinate dehydratase II: COCMIDRAFT_7529; pentafunctional AROM polypeptide: COCMIDRAFT_9647.
4. 3-Dehydroshikimate => Shikimate. Shikimate + NADP+ <=> 3-Dehydroshikimate + NADPH + H+ (R02413, EC 1.1.1.25). Catalysed by pentafunctional AROM polypeptide: COCMIDRAFT_9647.
5. Shikimate => Shikimate 3-phosphate. ATP + Shikimate <=> ADP + Shikimate 3-phosphate (R02412, EC 2.7.1.71). Catalysed by pentafunctional AROM polypeptide: COCMIDRAFT_9647.
6. Shikimate 3-phosphate => 5-O-(1-Carboxyvinyl)-3-phosphoshikimate. Phosphoenolpyruvate + Shikimate 3-phosphate <=> Orthophosphate + 5-O-(1-Carboxyvinyl)-3-phosphoshikimate (R03460, EC 2.5.1.19). Catalysed by pentafunctional AROM polypeptide: COCMIDRAFT_9647.
7. 5-O-(1-Carboxyvinyl)-3-phosphoshikimate => Chorismate. 5-O-(1-Carboxyvinyl)-3-phosphoshikimate <=> Chorismate + Orthophosphate (R01714, EC 4.2.3.5). Catalysed by chorismate synthase: COCMIDRAFT_82825.

Reaction sequence 5
1. 2-Oxoglutarate + Acetyl-CoA => (R)-2-Hydroxybutane-1,2,4-tricarboxylate. Acetyl-CoA + H2O + 2-Oxoglutarate <=> (R)-2-Hydroxybutane-1,2,4-tricarboxylate + CoA (R00271, EC 2.3.3.14). Catalysed by homocitrate synthase: COCMIDRAFT_95545.
2. (R)-2-Hydroxybutane-1,2,4-tricarboxylate => (Z)-But-1-ene-1,2,4-tricarboxylate. (R)-2-Hydroxybutane-1,2,4-tricarboxylate <=> (Z)-But-1-ene-1,2,4-tricarboxylate + H2O (R03444, EC 4.2.1.-). Catalysed by homoaconitase: COCMIDRAFT_91795.
3. (Z)-But-1-ene-1,2,4-tricarboxylate => Homoisocitrate. Homoisocitrate <=> (Z)-But-1-ene-1,2,4-tricarboxylate + H2O (R04371, EC 4.2.1.36). Catalysed by homoaconitate hydratase: COCMIDRAFT_86014.
4. Homoisocitrate => 2-Oxoadipate. Homoisocitrate + NAD+ <=> 2-Oxoadipate + CO2 + NADH + H+ (R01934, EC 1.1.1.87). Catalysed by homoisocitrate dehydrogenase: COCMIDRAFT_8810.
5. 2-Oxoadipate <=> L-2-Aminoadipate. L-2-Aminoadipate + 2-Oxoglutarate <=> 2-Oxoadipate + L-Glutamate (R01939, EC 2.6.1.39). Catalysed by aromatic amino acid aminotransferase I / 2-aminoadipate transaminase: COCMIDRAFT_487.
6. L-2-Aminoadipate => L-2-Aminoadipate adenylate. L-2-Aminoadipate + ATP <=> L-2-Aminoadipate adenylate + Diphosphate (R03098, EC 1.2.1.95). Catalysed by L-2-aminoadipate reductase: COCMIDRAFT_912.
7. L-2-Aminoadipate adenylate => alpha-Aminoadipoyl-S-acyl enzyme. L-2-Aminoadipate adenylate + Holo-Lys2 <=> alpha-Aminoadipoyl-S-acyl enzyme + AMP (R04863, EC 1.2.1.95). Catalysed by L-2-aminoadipate reductase: COCMIDRAFT_912.
8. alpha-Aminoadipoyl-S-acyl enzyme => L-2-Aminoadipate 6-semialdehyde. alpha-Aminoadipoyl-S-acyl enzyme + NADPH + H+ <=> L-2-Aminoadipate 6-semialdehyde + Holo-Lys2 + NADP+ (R04390, EC 1.2.1.95). Catalysed by L-2-aminoadipate reductase: COCMIDRAFT_912.
9. L-2-Aminoadipate 6-semialdehyde => N6-(L-1,3-Dicarboxypropyl)-L-lysine. N6-(L-1,3-Dicarboxypropyl)-L-lysine + NADP+ + H2O <=> L-Glutamate + L-2-Aminoadipate 6-semialdehyde + NADPH + H+ (R02315, EC 1.5.1.10). Catalysed by saccharopine dehydrogenase (NADP+, L-glutamate forming): COCMIDRAFT_39282.
10. N6-(L-1,3-Dicarboxypropyl)-L-lysine => L-Lysine. N6-(L-1,3-Dicarboxypropyl)-L-lysine + NAD+ + H2O <=> L-Lysine + 2-Oxoglutarate + NADH + H+ (R00715, EC 1.5.1.7). Catalysed by saccharopine dehydrogenase (NAD+, L-lysine forming): COCMIDRAFT_104289.

Reaction sequence 6
1. L-Glutamate => N-Acetyl-L-glutamate. Acetyl-CoA + L-Glutamate <=> CoA + N-Acetyl-L-glutamate (R00259, EC 2.3.1.1). Catalysed by amino-acid N-acetyltransferase: COCMIDRAFT_80628; glutamate N-acetyltransferase / amino-acid N-acetyltransferase: COCMIDRAFT_2123.
2. N-Acetyl-L-glutamate => N-Acetyl-L-glutamate 5-phosphate. ATP + N-Acetyl-L-glutamate <=> ADP + N-Acetyl-L-glutamate 5-phosphate (R02649, EC 2.7.2.8). Catalysed by N-acetyl-gamma-glutamyl-phosphate reductase / acetylglutamate kinase: COCMIDRAFT_82130.
3. N-Acetyl-L-glutamate 5-phosphate => N-Acetyl-L-glutamate 5-semialdehyde. N-Acetyl-L-glutamate 5-semialdehyde + Orthophosphate + NADP+ <=> N-Acetyl-L-glutamate 5-phosphate + NADPH + H+ (R03443, EC 1.2.1.38). Catalysed by N-acetyl-gamma-glutamyl-phosphate reductase / acetylglutamate kinase: COCMIDRAFT_82130.
4. N-Acetyl-L-glutamate 5-semialdehyde => N-Acetylornithine. N-Acetylornithine + 2-Oxoglutarate <=> N-Acetyl-L-glutamate 5-semialdehyde + L-Glutamate (R02283, EC 2.6.1.11). Catalysed by acetylornithine aminotransferase: COCMIDRAFT_82121.
5. N-Acetylornithine => L-Ornithine. N-Acetylornithine + H2O <=> Acetate + L-Ornithine (R00669, EC 3.5.1.16). Catalysed by acetylornithine deacetylase: COCMIDRAFT_109552, COCMIDRAFT_90843. Alternatively: N-Acetylornithine + L-Glutamate <=> L-Ornithine + N-Acetyl-L-glutamate (R02282, EC 2.3.1.35). Catalysed by glutamate N-acetyltransferase / amino-acid N-acetyltransferase: COCMIDRAFT_2123.

Reaction sequence 7
1. Glycerone phosphate <=> D-Glyceraldehyde 3-phosphate. D-Glyceraldehyde 3-phosphate <=> Glycerone phosphate (R01015, EC 5.3.1.1). Catalysed by triosephosphate isomerase (TIM): COCMIDRAFT_26987, COCMIDRAFT_7410.
2. D-Glyceraldehyde 3-phosphate <=> 3-Phospho-D-glyceroyl phosphate. D-Glyceraldehyde 3-phosphate + Orthophosphate + NAD+ <=> 3-Phospho-D-glyceroyl phosphate + NADH + H+ (R01061, EC 1.2.1.12). Catalysed by glyceraldehyde 3-phosphate dehydrogenase (phosphorylating): COCMIDRAFT_2230.
3. 3-Phospho-D-glyceroyl phosphate <=> 3-Phospho-D-glycerate. ATP + 3-Phospho-D-glycerate <=> ADP + 3-Phospho-D-glyceroyl phosphate (R01512, EC 2.7.2.3). Catalysed by phosphoglycerate kinase: COCMIDRAFT_82801.
4. 3-Phospho-D-glycerate <=> 2-Phospho-D-glycerate. 2-Phospho-D-glycerate <=> 3-Phospho-D-glycerate (R01518, EC 5.4.2.12). Catalysed by 2,3-bisphosphoglycerate-independent phosphoglycerate mutase: COCMIDRAFT_34121.
5. 2-Phospho-D-glycerate <=> Phosphoenolpyruvate. 2-Phospho-D-glycerate <=> Phosphoenolpyruvate + H2O (R00658, EC 4.2.1.11). Catalysed by enolase 1/2/3: COCMIDRAFT_104101.
6. Phosphoenolpyruvate => Pyruvate. ATP + Pyruvate <=> ADP + Phosphoenolpyruvate (R00200, EC 2.7.1.40). Catalysed by pyruvate kinase: COCMIDRAFT_24978.

Reaction sequence 8
1. D-Fructose 6-phosphate + D-Glyceraldehyde 3-phosphate <=> D-Erythrose 4-phosphate + D-Xylulose 5-phosphate (R01067, EC 2.2.1.1). Catalysed by transketolase: COCMIDRAFT_1349.
2. D-Erythrose 4-phosphate + D-Fructose 6-phosphate <=> Sedoheptulose 7-phosphate + D-Glyceraldehyde 3-phosphate. Sedoheptulose 7-phosphate + D-Glyceraldehyde 3-phosphate <=> D-Erythrose 4-phosphate + D-Fructose 6-phosphate (R08575, EC 2.2.1.2). Catalysed by transaldolase: COCMIDRAFT_98839.
3. Sedoheptulose 7-phosphate + D-Glyceraldehyde 3-phosphate <=> D-Ribose 5-phosphate + D-Xylulose 5-phosphate (R01641, EC 2.2.1.1). Catalysed by transketolase: COCMIDRAFT_1349.
4. D-Xylulose 5-phosphate <=> D-Ribulose 5-phosphate. D-Ribulose 5-phosphate <=> D-Xylulose 5-phosphate (R01529, EC 5.1.3.1). Catalysed by ribulose-phosphate 3-epimerase: COCMIDRAFT_104605.
5. D-Ribulose 5-phosphate <=> D-Ribose 5-phosphate. D-Ribose 5-phosphate <=> D-Ribulose 5-phosphate (R01056, EC 5.3.1.6). Catalysed by ribose 5-phosphate isomerase A: COCMIDRAFT_778; ribose 5-phosphate isomerase B: COCMIDRAFT_37860.

Reaction sequence 9
1. Oxaloacetate + Acetyl-CoA => Citrate. Citrate + CoA <=> Acetyl-CoA + H2O + Oxaloacetate (R00351, EC 2.3.3.1, 2.3.3.5). Catalysed by citrate synthase: COCMIDRAFT_101520, COCMIDRAFT_107988, COCMIDRAFT_32307.
2. Citrate => Isocitrate. Citrate <=> cis-Aconitate + H2O (R01325, EC 4.2.1.3). Catalysed by aconitate hydratase: COCMIDRAFT_105371. Then: Isocitrate <=> cis-Aconitate + H2O (R01900, EC 4.2.1.3). Catalysed by aconitate hydratase: COCMIDRAFT_105371. Alternatively: Citrate <=> Isocitrate (R01324, EC 4.2.1.3). Catalysed by aconitate hydratase: COCMIDRAFT_105371.
3. Isocitrate => 2-Oxoglutarate. Isocitrate + NADP+ <=> Oxalosuccinate + NADPH + H+ (R01899, EC 1.1.1.42). Catalysed by isocitrate dehydrogenase: COCMIDRAFT_108688. Then: Oxalosuccinate <=> 2-Oxoglutarate + CO2 (R00268, EC 1.1.1.42). Catalysed by isocitrate dehydrogenase: COCMIDRAFT_108688. Alternatively: Isocitrate + NADP+ <=> 2-Oxoglutarate + CO2 + NADPH + H+ (R00267, EC 1.1.1.42). Catalysed by isocitrate dehydrogenase: COCMIDRAFT_108688. Alternatively: Isocitrate + NAD+ <=> 2-Oxoglutarate + CO2 + NADH + H+ (R00709, EC 1.1.1.41). Catalysed by isocitrate dehydrogenase (NAD+): COCMIDRAFT_104835, COCMIDRAFT_36288.

Reaction sequence 10
1. 3-Phospho-D-glycerate <=> 3-Phosphonooxypyruvate. 3-Phospho-D-glycerate + NAD+ <=> 3-Phosphonooxypyruvate + NADH + H+ (R01513, EC 1.1.1.95). Catalysed by D-3-phosphoglycerate dehydrogenase / 2-oxoglutarate reductase: COCMIDRAFT_23723, COCMIDRAFT_90804.
2. 3-Phosphonooxypyruvate <=> O-Phospho-L-serine. O-Phospho-L-serine + 2-Oxoglutarate <=> 3-Phosphonooxypyruvate + L-Glutamate (R04173, EC 2.6.1.52). Catalysed by phosphoserine aminotransferase: COCMIDRAFT_85840.
3. O-Phospho-L-serine => L-Serine. O-Phospho-L-serine + H2O <=> L-Serine + Orthophosphate (R00582, EC 3.1.3.3). Catalysed by phosphoserine phosphatase: COCMIDRAFT_30667.

Reaction sequence 11
1. Chorismate <=> Prephenate (R01715, EC 5.4.99.5). Catalysed by chorismate mutase: COCMIDRAFT_102130.
2. Prephenate => Phenylpyruvate. Prephenate <=> Phenylpyruvate + H2O + CO2 (R01373, EC 4.2.1.51). Catalysed by prephenate dehydratase: COCMIDRAFT_46386.
3. Phenylpyruvate => L-Phenylalanine. L-Phenylalanine + 2-Oxoglutarate <=> Phenylpyruvate + L-Glutamate (R00694, EC 2.6.1.1, 2.6.1.5, 2.6.1.57, 2.6.1.9). Catalysed by histidinol-phosphate aminotransferase: COCMIDRAFT_4972; aromatic amino acid aminotransferase I / 2-aminoadipate transaminase: COCMIDRAFT_487; aspartate aminotransferase, cytoplasmic: COCMIDRAFT_99368; aspartate aminotransferase, mitochondrial: COCMIDRAFT_865.

Reaction sequence 12
1. Chorismate => Prephenate. Reaction R01715 (COCMIDRAFT_102130), as in step 1 of reaction sequence 11.
2. Prephenate => 3-(4-Hydroxyphenyl)pyruvate. Prephenate + NADP+ <=> 3-(4-Hydroxyphenyl)pyruvate + CO2 + NADPH + H+ (R01730, EC 1.3.1.13). Catalysed by prephenate dehydrogenase (NADP+): COCMIDRAFT_32343.
3. 3-(4-Hydroxyphenyl)pyruvate => L-Tyrosine. L-Tyrosine + 2-Oxoglutarate <=> 3-(4-Hydroxyphenyl)pyruvate + L-Glutamate (R00734, EC 2.6.1.1, 2.6.1.5, 2.6.1.57, 2.6.1.9). Catalysed by histidinol-phosphate aminotransferase: COCMIDRAFT_4972; aromatic amino acid aminotransferase I / 2-aminoadipate transaminase: COCMIDRAFT_487; aspartate aminotransferase, cytoplasmic: COCMIDRAFT_99368; aspartate aminotransferase, mitochondrial: COCMIDRAFT_865.

Reaction sequence 13
1. L-Glutamate => L-Glutamyl 5-phosphate. ATP + L-Glutamate <=> ADP + L-Glutamyl 5-phosphate (R00239, EC 2.7.2.11). Catalysed by glutamate 5-kinase: COCMIDRAFT_23589.
2. L-Glutamyl 5-phosphate => L-Glutamate 5-semialdehyde. L-Glutamate 5-semialdehyde + Orthophosphate + NADP+ <=> L-Glutamyl 5-phosphate + NADPH + H+ (R03313, EC 1.2.1.41). Catalysed by glutamate-5-semialdehyde dehydrogenase: COCMIDRAFT_5866.
3. L-Glutamate 5-semialdehyde => (S)-1-Pyrroline-5-carboxylate. L-Glutamate 5-semialdehyde <=> (S)-1-Pyrroline-5-carboxylate + H2O (R03314). Non-enzymatic.
4. (S)-1-Pyrroline-5-carboxylate => L-Proline. L-Proline + NADP+ <=> (S)-1-Pyrroline-5-carboxylate + NADPH + H+ (R01251, EC 1.5.1.2). Catalysed by pyrroline-5-carboxylate reductase: COCMIDRAFT_28196, COCMIDRAFT_88562.

Reaction sequence 14
1. Carbamoyl phosphate + L-Ornithine => L-Citrulline. Carbamoyl phosphate + L-Ornithine <=> Orthophosphate + L-Citrulline (R01398, EC 2.1.3.3). Catalysed by ornithine carbamoyltransferase: COCMIDRAFT_32663.
2. L-Citrulline + L-Aspartate => N-(L-Arginino)succinate. ATP + L-Citrulline + L-Aspartate <=> AMP + Diphosphate + N-(L-Arginino)succinate (R01954, EC 6.3.4.5). Catalysed by argininosuccinate synthase: COCMIDRAFT_87217.
3. N-(L-Arginino)succinate => L-Arginine + Fumarate. N-(L-Arginino)succinate <=> Fumarate + L-Arginine (R01086, EC 4.3.2.1). Catalysed by argininosuccinate lyase: COCMIDRAFT_102987.

Reaction sequence 15
1. L-Serine + L-Homocysteine => L-Cystathionine. L-Serine + L-Homocysteine <=> L-Cystathionine + H2O (R01290, EC 4.2.1.22). Catalysed by cystathionine beta-synthase: COCMIDRAFT_107544.
2. L-Cystathionine => L-Cysteine. L-Cystathionine + H2O <=> L-Cysteine + Ammonia + 2-Oxobutanoate (R01001, EC 4.4.1.1). Catalysed by cystathionine gamma-lyase: COCMIDRAFT_86631.

Reaction sequence 16 (genes listed for only part of it)
1. Chorismate => Anthranilate. Chorismate + Ammonia <=> Anthranilate + Pyruvate + H2O (R00985, EC 4.1.3.27). Catalysed by anthranilate synthase component I: COCMIDRAFT_884; anthranilate synthase / indole-3-glycerol phosphate synthase / phosphoribosylanthranilate isomerase: COCMIDRAFT_79979. Alternatively: Chorismate + L-Glutamine <=> Anthranilate + Pyruvate + L-Glutamate (R00986, EC 4.1.3.27). Catalysed by anthranilate synthase component I: COCMIDRAFT_884; anthranilate synthase / indole-3-glycerol phosphate synthase / phosphoribosylanthranilate isomerase: COCMIDRAFT_79979.
2. Anthranilate => N-(5-Phospho-D-ribosyl)anthranilate. N-(5-Phospho-D-ribosyl)anthranilate + Diphosphate <=> Anthranilate + 5-Phospho-alpha-D-ribose 1-diphosphate (R01073, EC 2.4.2.18). Catalysed by anthranilate phosphoribosyltransferase: COCMIDRAFT_34984.
3. N-(5-Phospho-D-ribosyl)anthranilate <=> 1-(2-Carboxyphenylamino)-1-deoxy-D-ribulose 5-phosphate (R03509, EC 5.3.1.24). Catalysed by anthranilate synthase / indole-3-glycerol phosphate synthase / phosphoribosylanthranilate isomerase: COCMIDRAFT_79979.
4. 1-(2-Carboxyphenylamino)-1-deoxy-D-ribulose 5-phosphate => Indoleglycerol phosphate. 1-(2-Carboxyphenylamino)-1-deoxy-D-ribulose 5-phosphate <=> Indoleglycerol phosphate + CO2 + H2O (R03508, EC 4.1.1.48). Catalysed by anthranilate synthase / indole-3-glycerol phosphate synthase / phosphoribosylanthranilate isomerase: COCMIDRAFT_79979.
5. Indoleglycerol phosphate => L-Tryptophan. Reaction R02722. No gene is listed for this step.

Reaction sequence 17 (genes listed for only part of it)
1. D-Ribulose 5-phosphate + Formaldehyde <=> D-arabino-Hex-3-ulose 6-phosphate. Reaction R05338. No gene is listed for this step.
2. D-arabino-Hex-3-ulose 6-phosphate <=> D-Fructose 6-phosphate. Reaction R05339. No gene is listed for this step.
3. D-Fructose 6-phosphate <=> D-Fructose 1,6-bisphosphate. ATP + D-Fructose 6-phosphate <=> ADP + D-Fructose 1,6-bisphosphate (R00756, EC 2.7.1.11). Catalysed by 6-phosphofructokinase 1: COCMIDRAFT_32384.
4. D-Fructose 1,6-bisphosphate <=> D-Glyceraldehyde 3-phosphate. D-Fructose 1,6-bisphosphate <=> Glycerone phosphate + D-Glyceraldehyde 3-phosphate (R01068, EC 4.1.2.13). Catalysed by fructose-bisphosphate aldolase, class II: COCMIDRAFT_3912, COCMIDRAFT_94048, COCMIDRAFT_99553.

Further reactions
L-Aspartate 4-semialdehyde => (2S,4S)-4-Hydroxy-2,3,4,5-tetrahydrodipicolinate. L-Aspartate 4-semialdehyde + Pyruvate <=> (2S,4S)-4-Hydroxy-2,3,4,5-tetrahydrodipicolinate + H2O (R10147, EC 4.3.3.7). Catalysed by 4-hydroxy-tetrahydrodipicolinate synthase: COCMIDRAFT_26975.
N-Acetyl-L-citrulline => L-Citrulline. N-Acetyl-L-citrulline + H2O <=> Acetate + L-Citrulline (R09107, EC 3.5.1.16). Catalysed by acetylornithine deacetylase: COCMIDRAFT_109552, COCMIDRAFT_90843.
L-Threonine => 2-Oxobutanoate. L-Threonine <=> 2-Oxobutanoate + Ammonia (R00996, EC 4.3.1.19). Catalysed by threonine dehydratase: COCMIDRAFT_84745, COCMIDRAFT_88365; L-serine/L-threonine ammonia-lyase: COCMIDRAFT_95942.
L-Methionine => S-Adenosyl-L-methionine. Orthophosphate + Diphosphate + S-Adenosyl-L-methionine <=> ATP + L-Methionine + H2O (R00177, EC 2.5.1.6). Catalysed by S-adenosylmethionine synthetase: COCMIDRAFT_34514, COCMIDRAFT_37408.
L-Arginine => L-Ornithine + Urea. L-Arginine + H2O <=> L-Ornithine + Urea (R00551, EC 3.5.3.1). Catalysed by arginase: COCMIDRAFT_84533.
O-Phospho-L-homoserine => L-Threonine. O-Phospho-L-homoserine + H2O <=> L-Threonine + Orthophosphate (R01466, EC 4.2.3.1). Catalysed by threonine synthase: COCMIDRAFT_29800.
D-erythro-3-Methylmalate => 2-Oxobutanoate. 2-Oxobutanoate + CO2 + NADH + H+ <=> D-erythro-3-Methylmalate + NAD+ (R00994, EC 1.1.1.85). Catalysed by 3-isopropylmalate dehydrogenase: COCMIDRAFT_95373.
L-Arogenate => L-Phenylalanine. L-Arogenate <=> L-Phenylalanine + H2O + CO2 (R00691, EC 4.2.1.51). Catalysed by prephenate dehydratase: COCMIDRAFT_46386.
O-Acetyl-L-serine + Hydrogen sulfide => L-Cysteine. O-Acetyl-L-serine + Hydrogen sulfide <=> L-Cysteine + Acetate (R00897, EC 2.5.1.47). Catalysed by cysteine synthase: COCMIDRAFT_36129, COCMIDRAFT_86538; O-acetylhomoserine/O-acetylserine sulfhydrylase: COCMIDRAFT_103733.
D-Ribose 5-phosphate => 5-Phospho-alpha-D-ribose 1-diphosphate. ATP + D-Ribose 5-phosphate <=> AMP + 5-Phospho-alpha-D-ribose 1-diphosphate (R01049, EC 2.7.6.1). Catalysed by ribose-phosphate pyrophosphokinase: COCMIDRAFT_100286, COCMIDRAFT_103313, COCMIDRAFT_8071.
Pyruvate => Oxaloacetate. ATP + Pyruvate + HCO3- <=> ADP + Orthophosphate + Oxaloacetate (R00344, EC 6.4.1.1). Catalysed by pyruvate carboxylase: COCMIDRAFT_6042.
3-Methyl-2-oxobutanoic acid => alpha-Isopropylmalate. alpha-Isopropylmalate + CoA <=> Acetyl-CoA + 3-Methyl-2-oxobutanoic acid + H2O (R01213, EC 2.3.3.13). Catalysed by 2-isopropylmalate synthase: COCMIDRAFT_9873.
alpha-Isopropylmalate => (2R,3S)-3-Isopropylmalate. (2R,3S)-3-Isopropylmalate <=> alpha-Isopropylmalate (R10170, EC 4.2.1.33). Catalysed by 3-isopropylmalate dehydratase: COCMIDRAFT_27295.
(2R,3S)-3-Isopropylmalate => 4-Methyl-2-oxopentanoate. (2R,3S)-3-Isopropylmalate + NAD+ <=> 4-Methyl-2-oxopentanoate + CO2 + NADH + H+ (R10052, EC 1.1.1.85). Catalysed by 3-isopropylmalate dehydrogenase: COCMIDRAFT_95373.
L-Aspartate <=> Oxaloacetate. L-Aspartate + 2-Oxoglutarate <=> Oxaloacetate + L-Glutamate (R00355, EC 2.6.1.1). Catalysed by aspartate aminotransferase, cytoplasmic: COCMIDRAFT_99368; aspartate aminotransferase, mitochondrial: COCMIDRAFT_865.
L-Aspartate => L-Asparagine. ATP + L-Aspartate + L-Glutamine + H2O <=> AMP + Diphosphate + L-Asparagine + L-Glutamate (R00578, EC 6.3.5.4). Catalysed by asparagine synthase (glutamine-hydrolysing): COCMIDRAFT_36138, COCMIDRAFT_4147.
L-Glutamate => L-Glutamine. ATP + L-Glutamate + Ammonia <=> ADP + Orthophosphate + L-Glutamine (R00253, EC 6.3.1.2). Catalysed by glutamine synthetase: COCMIDRAFT_22344, COCMIDRAFT_92493.
L-Threonine <=> Glycine. L-Threonine <=> Glycine + Acetaldehyde (R00751, EC 4.1.2.48). Catalysed by threonine aldolase: COCMIDRAFT_38517, COCMIDRAFT_98732.
Glycine <=> L-Serine. 5,10-Methylenetetrahydrofolate + Glycine + H2O <=> Tetrahydrofolate + L-Serine (R00945, EC 2.1.2.1). Catalysed by glycine hydroxymethyltransferase: COCMIDRAFT_21258, COCMIDRAFT_36019.
L-Serine => Pyruvate. L-Serine <=> Pyruvate + Ammonia (R00220, EC 4.3.1.17, 4.3.1.19). Catalysed by threonine dehydratase: COCMIDRAFT_84745, COCMIDRAFT_88365; L-serine/L-threonine ammonia-lyase: COCMIDRAFT_95942.
L-2-Aminoadipate => L-2-Aminoadipate 6-semialdehyde. L-2-Aminoadipate 6-semialdehyde + NADP+ + AMP + Diphosphate <=> L-2-Aminoadipate + NADPH + H+ + ATP (R11679, EC 1.2.1.95). Catalysed by L-2-aminoadipate reductase: COCMIDRAFT_912.
2-Oxoglutarate <=> L-Glutamate. L-Alanine + 2-Oxoglutarate <=> Pyruvate + L-Glutamate (R00258, EC 2.6.1.2). Catalysed by alanine transaminase: COCMIDRAFT_100960.
(S)-1-Pyrroline-5-carboxylate => L-Proline. L-Proline + NAD+ <=> (S)-1-Pyrroline-5-carboxylate + NADH + H+ (R01248, EC 1.5.1.2). Catalysed by pyrroline-5-carboxylate reductase: COCMIDRAFT_28196, COCMIDRAFT_88562.
O-Phospho-L-serine => L-Cysteine. O-Phospho-L-serine + Hydrogen sulfide <=> L-Cysteine + Orthophosphate (R07274, EC 2.5.1.47). Catalysed by cysteine synthase: COCMIDRAFT_36129, COCMIDRAFT_86538.
L-Histidinol => L-Histidine. L-Histidinol + 2 NAD+ + H2O <=> L-Histidine + 2 NADH + 2 H+ (R01158, EC 1.1.1.23). Catalysed by phosphoribosyl-ATP pyrophosphohydrolase / phosphoribosyl-AMP cyclohydrolase / histidinol dehydrogenase: COCMIDRAFT_24317.
L-Leucine <=> 4-Methyl-2-oxopentanoate. L-Leucine + 2-Oxoglutarate <=> 4-Methyl-2-oxopentanoate + L-Glutamate (R01090, EC 2.6.1.42). Catalysed by branched-chain amino acid aminotransferase: COCMIDRAFT_104809, COCMIDRAFT_32524, COCMIDRAFT_35557, COCMIDRAFT_9393.

Other genes on the map
COCMIDRAFT_10233: hypothetical protein [K00264; EC 1.4.1.14]

The pathway described above: Biosynthesis of amino acids - Bipolaris oryzae
KEGG pathway bor01230
Class: Pathway map

Modules complete in this genome
Valine/isoleucine biosynthesis, pyruvate => valine / 2-oxobutanoate => isoleucine (M00019)
Serine biosynthesis, glycerate-3P => serine (M00020)
Shikimate pathway, phosphoenolpyruvate + erythrose-4P => chorismate (M00022)
Phenylalanine biosynthesis, chorismate => phenylpyruvate => phenylalanine (M00024)
Tyrosine biosynthesis, chorismate => HPP => tyrosine (M00025)
Histidine biosynthesis, PRPP => histidine (M00026)
Ornithine biosynthesis, glutamate => ornithine (M00028)
Lysine biosynthesis, AAA pathway, 2-oxoglutarate => 2-aminoadipate => lysine (M00030)
Cysteine biosynthesis, homocysteine + serine => cysteine (M00338)
Citrate cycle, first carbon oxidation, oxaloacetate => 2-oxoglutarate (M00010)
Glycolysis, core module involving three-carbon compounds (M00002)
PRPP biosynthesis, ribose-5P => PRPP (M00005)
Lysine biosynthesis, 2-oxoglutarate => 2-oxoadipate (M00433)
Pentose phosphate pathway, non-oxidative phase, fructose-6P => ribose-5P (M00007)
Proline biosynthesis, glutamate => proline (M00015)
Methionine biosynthesis, aspartate => homoserine => methionine (M00017)
Threonine biosynthesis, aspartate => homoserine => threonine (M00018)
Isoleucine biosynthesis, threonine => 2-oxobutanoate => isoleucine (M00570)
Leucine biosynthesis, 2-oxoisovalerate => 2-oxoisocaproate (M00432)
Arginine biosynthesis, ornithine => arginine (M00844)
